B_thetaiotaomicron (behzadk/ParaGEM): Histidine metabolism
Organism: an organism or community that the file does not name
14 reactions and 13 genes.
The model file names no subsystems; reactions are grouped by the subsystem or pathway that their identifiers have in BiGG, VMH, KEGG or MetaCyc, so a group may be only a fragment of its pathway.

reaction | equation | compartment | EC | gene rule | PMID
N-Formyl-L-glutamate amidohydrolase | H2O + N-Formyl-L-glutamate → Formate + L-Glutamate + 2 H+ | cytosol | 3.5.1.68 | - | -
Histidinol-phosphate transaminase | L-Glutamate + 3-(Imidazol-4-yl)-2-oxopropyl phosphate → 2-Oxoglutarate + L-Histidinol phosphate | cytosol | 2.6.1.9 | AAO75309_1 | -
Histidinol-phosphatase | H2O + L-Histidinol phosphate → L-Histidinol + Phosphate | cytosol | 3.1.3.15 | AAO75310_1 or AAO77907_1 or AAO79362_1 | -
Histidinol dehydrogenase | H2O + L-Histidinol + 2 NAD+ → 3 H+ + L-Histidine + 2 NADH | cytosol | 1.1.1.23 | AAO75308_1 | -
Histidase r | L-Histidine → Ammonium + Urocanate | cytosol | 4.3.1.3 | AAO77796_1 | -
Urocanase | H2O + Urocanate → 4-Imidazolone-5-propanoate | cytosol | 4.2.1.49 | AAO77800_1 | -
Imidazolonepropionase | H2O + 4-Imidazolone-5-propanoate → H+ + N-Formimidoyl-L-glutamate | cytosol | 3.5.2.7 | AAO77798_1 | -
Phosphoribosylpyrophosphate synthetase | ATP + Alpha-D-Ribose 5-phosphate ⇌ AMP + H+ + 5-Phospho-alpha-D-ribose 1-diphosphate | cytosol | 2.7.6.1 | AAO75855_1 | -
ATP phosphoribosyltransferase | ATP + 5-Phospho-alpha-D-ribose 1-diphosphate → Diphosphate + 1-(5-Phosphoribosyl)-ATP | cytosol | 2.4.2.17 | AAO75307_1 | -
Phosphoribosyl-ATP pyrophosphatase | H2O + 1-(5-Phosphoribosyl)-ATP → H+ + Diphosphate + 1-(5-Phosphoribosyl)-AMP | cytosol | 3.6.1.31 | AAO76484_1 | -
Phosphoribosyl-AMP cyclohydrolase | H2O + 1-(5-Phosphoribosyl)-AMP → 1-(5-Phosphoribosyl)-5-[(5-phosphoribosylamino)methylideneamino]imidazole-4-carboxamide | cytosol | 3.5.4.19 | AAO76484_1 | -
1-(5-phosphoribosyl)-5-[(5-phosphoribosylamino)methylideneamino)imidazole-4-carboxamide isomerase | 1-(5-Phosphoribosyl)-5-[(5-phosphoribosylamino)methylideneamino]imidazole-4-carboxamide ⇌ 5-[(5-phospho-1-deoxyribulos-1-ylamino)methylideneamino]-1-(5-phosphoribosyl)imidazole-4-carboxamide | cytosol | 5.3.1.16 | AAO76486_1 | -
Imidazole-glycerol-3-phosphate synthase | L-Glutamine + 5-[(5-phospho-1-deoxyribulos-1-ylamino)methylideneamino]-1-(5-phosphoribosyl)imidazole-4-carboxamide → 5-Amino-1-(5-Phospho-D-ribosyl)imidazole-4-carboxamide + D-erythro-1-(Imidazol-4-yl)glycerol 3-phosphate + L-Glutamate + H+ | cytosol | 4.1.3.- | AAO76485_1 | -
Imidazoleglycerol-phosphate dehydratase | D-erythro-1-(Imidazol-4-yl)glycerol 3-phosphate → H2O + 3-(Imidazol-4-yl)-2-oxopropyl phosphate | cytosol | 4.2.1.19 | AAO75310_1 | -